KBase model GCF_000020205.1: Valine, leucine and isoleucine degradation
Organism: Ralstonia pickettii 12J
13 reactions and 33 genes.
The model file names no subsystems; reactions are grouped by the subsystem or pathway that their identifiers have in BiGG, VMH, KEGG or MetaCyc, so a group may be only a fragment of its pathway.

1. (2S,3S)-3-hydroxy-2-methylbutanoyl-CoA:NAD+ oxidoreductase (rxn02933_c0), EC 1.1.1.178, 1.1.1.35
   NAD + 2-methyl-3-hydroxy-butyryl-CoA ⇌ NADH + H+ + 2-Methylacetoacetyl-CoA  (cytosol)
   Genes: RPIC_RS24345 and RPIC_RS01710 and RPIC_RS07165 and RPIC_RS10655

2. acetyl-CoA:propanoyl-CoA 2-C-acetyltransferase (rxn00676_c0), EC 2.3.1.16, 2.3.1.9
   Acetyl-CoA + Propionyl-CoA ⇌ CoA + 2-Methylacetoacetyl-CoA  (cytosol)
   Genes: RPIC_RS07155 and RPIC_RS24340 and RPIC_RS02035 and RPIC_RS09370 and RPIC_RS09395 and RPIC_RS12950 and RPIC_RS01715 and RPIC_RS00605

3. (S)-3-Hydroxy-3-methylglutaryl-CoA hydro-lyase (trans-3-methylglutaconyl-CoA-forming) (rxn01504_c0), EC 4.2.1.18
   HMG-CoA ⇌ H2O + 3-Methylglutaconyl-CoA  (cytosol)
   Genes: RPIC_RS00565

4. 3-Methylcrotonoyl-CoA:carbon-dioxide ligase (ADP-forming) (rxn02889_c0), EC 6.4.1.4
   ATP + H2CO3 + Dimethylacryloyl-CoA ⇌ ADP + Phosphate + H+ + 3-Methylglutaconyl-CoA  (cytosol)
   Genes: (RPIC_RS00555 and RPIC_RS00515) or RPIC_RS00575

5. L-Isoleucine:2-oxoglutarate aminotransferase (rxn01575_c0), EC 2.6.1.42
   2-Oxoglutarate + L-Isoleucine ⇌ L-Glutamate + 3MOP  (cytosol)
   Genes: RPIC_RS20335

6. L-Valine:2-oxoglutarate aminotransferase (rxn00903_c0), EC 2.6.1.42, 2.6.1.6
   2-Oxoglutarate + L-Valine ⇌ L-Glutamate + 3-Methyl-2-oxobutanoate  (cytosol)
   Genes: RPIC_RS20335

7. L-Leucine:2-oxoglutarate aminotransferase (rxn00806_c0), EC 2.6.1.42, 2.6.1.6, 2.6.1.67
   2-Oxoglutarate + L-Leucine ⇌ L-Glutamate + 4MOP  (cytosol)
   Genes: RPIC_RS20335

8. (S)-3-Hydroxyisobutyryl-CoA hydro-lyase (rxn02949_c0), EC 4.2.1.17
   H2O + Methacrylyl-CoA ⇌ (S)-3-Hydroxyisobutyryl-CoA  (cytosol)
   Genes: RPIC_RS19695 or (RPIC_RS10660 and RPIC_RS01710 and RPIC_RS00770 and RPIC_RS19020 and RPIC_RS12945 and RPIC_RS00485 and RPIC_RS05620 and RPIC_RS19255 and RPIC_RS23245 and RPIC_RS07165 and RPIC_RS01725)

9. (S)-3-Hydroxyisobutyryl-CoA hydrolase (rxn03433_c0), EC 3.1.2.4
   H2O + (S)-3-Hydroxyisobutyryl-CoA → CoA + H+ + 3-Hydroxyisobutyrate  (cytosol)
   Genes: RPIC_RS19700

10. (2S,3S)-3-Hydroxy-2-methylbutanoyl-CoA hydro-liase (rxn02934_c0), EC 4.2.1.17
   2-methyl-3-hydroxy-butyryl-CoA ⇌ H2O + Tiglyl-CoA  (cytosol)
   Genes: (RPIC_RS10660 and RPIC_RS01710 and RPIC_RS00770 and RPIC_RS19020 and RPIC_RS12945 and RPIC_RS00485 and RPIC_RS05620 and RPIC_RS19255 and RPIC_RS23245 and RPIC_RS07165 and RPIC_RS01725) or RPIC_RS24345

11. 3-Methylbutanoyl-CoA:(acceptor) 2,3-oxidoreductase (rxn02866_c0), EC 1.3.8.4, 1.3.99.10, 1.3.99.3
   FADH2 + Dimethylacryloyl-CoA → FAD + H+ + Isovaleryl-CoA  (cytosol)
   Genes: RPIC_RS10700 and RPIC_RS00620 and RPIC_RS00595

12. L-Alanine:3-oxopropanoate aminotransferase (rxn02925_c0), EC 2.6.1.18
   L-Alanine + 3-Oxo-2-methylpropanoate ⇌ Pyruvate + L-3-Amino-isobutyrate  (cytosol)
   Genes: RPIC_RS21160

13. (R)-Methylmalonyl-CoA CoA-carbonylmutase (rxn00602_c0), EC 5.4.99.2
   L-methylmalonyl-CoA ⇌ Succinyl-CoA  (cytosol)
   Genes: RPIC_RS00430

Genes: RPIC_RS19700, RPIC_RS24345, RPIC_RS01710, RPIC_RS07165, RPIC_RS10655, RPIC_RS00565, RPIC_RS20335, RPIC_RS19695, RPIC_RS10660, RPIC_RS00770, RPIC_RS19020, RPIC_RS12945, RPIC_RS00485, RPIC_RS05620, RPIC_RS19255, RPIC_RS23245, RPIC_RS01725, RPIC_RS10700, RPIC_RS00620, RPIC_RS00595, RPIC_RS21160, RPIC_RS00430, RPIC_RS00555, RPIC_RS00515, RPIC_RS00575, RPIC_RS07155, RPIC_RS24340, RPIC_RS02035, RPIC_RS09370, RPIC_RS09395, RPIC_RS12950, RPIC_RS01715, RPIC_RS00605